One subsystem of AGORA2 Staphylococcus aureus subsp aureus CIGC128, a genome-scale metabolic model of Staphylococcus aureus subsp aureus CIGC128, version 2.01: 8 reactions and 9 genes.

1. 4-hydroxy-tetrahydrodipicolinate synthase
   L-Aspartate 4-semialdehyde + Pyruvate <-> 4-hydroxy-tetrahydrodipicolinate + H2O + H+  (cytosol)
   Genes: 931459.3.1814.peg

2. 4-hydroxy-tetrahydrodipicolinate reductase
   4-hydroxy-tetrahydrodipicolinate + H+ + NADH <-> H2O + NAD+ + 2,3,4,5-Tetrahydrodipicolinate  (cytosol)
   Genes: 931459.3.1815.peg

3. L,L-diaminopimelate aminotransferase (irreversible)
   L-glutamate + H2O + H+ + 2,3,4,5-Tetrahydrodipicolinate -> LL-2,6-Diaminoheptanedioate + 2-Oxoglutarate  (cytosol)
   Genes: 931459.3.1816.peg

4. diaminopimelate epimerase, EC 5.1.1.7
   LL-2,6-Diaminoheptanedioate <-> meso-2,6-Diaminoheptanedioate  (cytosol)
   Genes: DH56_RS13305
   MetaNetX MNXR1432

5. diaminopimelate decarboxylase, EC 4.1.1.20
   meso-2,6-Diaminoheptanedioate + H+ -> CO2 + L-lysine  (cytosol)
   Genes: 931459.3.2156_21.peg
   MetaNetX MNXR1430

6. lysine decarboxylase, EC 4.1.1.18
   H+ + L-lysine -> 1,5-Diaminopentane + CO2  (cytosol)
   Genes: DH56_RS16150
   MetaNetX MNXR3346

7. Acetyl-L,L-diaminopimelate aminotransferase, EC 2.6.1.-
   2-Oxoglutarate + N6-Acetyl-LL-2,6-diaminoheptanedioate <-> N Acetyl L 2 amino 6 oxopimelate + L-glutamate  (cytosol)
   Genes: 931459.3.152.peg or 931459.3.1817.peg
   MetaNetX MNXR36038

8. N-acetyl-L,L-diaminopimelate deacetylase irreversible
   H2O + N6-Acetyl-LL-2,6-diaminoheptanedioate -> LL-2,6-Diaminoheptanedioate + Acetate  (cytosol)
   Genes: 931459.3.1818_18.peg

Subsystem: Lysine metabolism